Cardiolipin Biosynthesis CL(16:1(9Z)/18:3(6Z,9Z,12Z)/18:3(6Z,9Z,12Z)/20:5(5Z,8Z,11Z,14Z,17Z)) (SMP0084261, PW085279)

Organism: Caenorhabditis elegans
Category: Metabolite Pathway / Metabolic

Summary:
Cardiolipin (CL) is an important component of the inner mitochondrial membrane where it constitutes about 20% of the total lipid composition. It is essential for the optimal function of numerous enzymes that are involved in mitochondrial energy metabolism (Wikipedia). Cardiolipin biosynthesis occurs mainly in the mitochondria, but there also exists an alternative synthesis route for CDP-diacylglycerol that takes place in the endoplasmic reticulum. This second route may supplement this pathway. All membrane-localized enzymes are coloured dark green in the image. First, dihydroxyacetone phosphate (or glycerone phosphate) from glycolysis is used by the cytosolic enzyme glycerol-3-phosphate dehydrogenase [NAD(+)] to synthesize sn-glycerol 3-phosphate. Second, the mitochondrial outer membrane enzyme glycerol-3-phosphate acyltransferase esterifies an acyl-group to the sn-1 position of sn-glycerol 3-phosphate to form 1-acyl-sn-glycerol 3-phosphate (lysophosphatidic acid or LPA). Third, the enzyme 1-acyl-sn-glycerol-3-phosphate acyltransferase converts LPA into phosphatidic acid (PA or 1,2-diacyl-sn-glycerol 3-phosphate) by esterifying an acyl-group to the sn-2 position of the glycerol backbone. PA is then transferred to the inner mitochondrial membrane to continue cardiolipin synthesis. Fourth, magnesium-dependent phosphatidate cytidylyltransferase catalyzes the conversion of PA into CDP-diacylglycerol. Fifth, CDP-diacylglycerol--glycerol-3-phosphate 3-phosphatidyltransferase synthesizes phosphatidylglycerophosphate (PGP). Sixth, phosphatidylglycerophosphatase and protein-tyrosine phosphatase dephosphorylates PGP to form phosphatidylglycerol (PG). Last, cardiolipin synthase catalyzes the synthesis of cardiolipin by transferring a phosphatidyl group from a second CDP-diacylglycerol to PG.

Proteins:
Probable glycerol-3-phosphate dehydrogenase 2 (gpdh-2, P34517); Probable cardiolipin synthase (CMP-forming) (crls-1, O01916); Uncharacterized protein (F13D11.3, Q19388); CDP-diacylglycerol--glycerol-3-phosphate 3-phosphatidyltransferase (pgs-1, Q9BL79); Phosphatidate cytidylyltransferase (cdgs-1, P53439); Putative 1-acyl-sn-glycerol-3-phosphate acyltransferase acl-1 (acl-1, Q93841); Probable glycerol-3-phosphate acyltransferase, mitochondrial (acl-6, Q22949)

Metabolites:
CDP-DG(16:1(9Z)/18:3(6Z,9Z,12Z)); CDP-DG(18:3(6Z,9Z,12Z)/20:5(5Z,8Z,11Z,14Z,17Z)); CL(16:1(9Z)/18:3(6Z,9Z,12Z)/18:3(6Z,9Z,12Z)/20:5(5Z,8Z,11Z,14Z,17Z)); Coenzyme A; Cytidine monophosphate; Cytidine triphosphate; Dihydroxyacetone phosphate; Glycerol 3-phosphate; Hydrogen Ion; LPA(16:1(9Z)/0:0); NAD; NADH; PA(16:1(9Z)/18:3(6Z,9Z,12Z)); PG(16:1(9Z)/18:3(6Z,9Z,12Z)); PGP(16:1(9Z)/18:3(6Z,9Z,12Z)); Palmitoleyl-CoA; Phosphate; Pyrophosphate; Water; gamma-Linolenoyl-CoA

Reactions:
1. NADH + Dihydroxyacetone phosphate + Hydrogen Ion => NAD + Glycerol 3-phosphate; catalysed by Glycerol-3-phosphate dehydrogenase [NAD(+)], cytoplasmic (gpdh-2)
2. Palmitoleyl-CoA + Glycerol 3-phosphate => Coenzyme A + LPA(16:1(9Z)/0:0); catalysed by Probable glycerol-3-phosphate acyltransferase, mitochondrial (acl-6)
3. LPA(16:1(9Z)/0:0) + gamma-Linolenoyl-CoA => Coenzyme A + PA(16:1(9Z)/18:3(6Z,9Z,12Z)); catalysed by Putative 1-acyl-sn-glycerol-3-phosphate acyltransferase acl-1 (acl-1)
4. Transport: PA(16:1(9Z)/18:3(6Z,9Z,12Z)) [Mitochondrial Outer Membrane] => PA(16:1(9Z)/18:3(6Z,9Z,12Z)) [Mitochondrial Inner Membrane]
5. PA(16:1(9Z)/18:3(6Z,9Z,12Z)) + Cytidine triphosphate => CDP-DG(16:1(9Z)/18:3(6Z,9Z,12Z)) + Pyrophosphate; catalysed by Phosphatidate cytidylyltransferase (cdgs-1); EC 2.7.7.41
6. CDP-DG(16:1(9Z)/18:3(6Z,9Z,12Z)) + Glycerol 3-phosphate => Cytidine monophosphate + PGP(16:1(9Z)/18:3(6Z,9Z,12Z)); catalysed by CDP-diacylglycerol--glycerol-3-phosphate 3-phosphatidyltransferase (pgs-1); EC 2.7.8.5
7. Water + PGP(16:1(9Z)/18:3(6Z,9Z,12Z)) => PG(16:1(9Z)/18:3(6Z,9Z,12Z)) + Phosphate; catalysed by Uncharacterized protein (F13D11.3)
8. PG(16:1(9Z)/18:3(6Z,9Z,12Z)) + CDP-DG(18:3(6Z,9Z,12Z)/20:5(5Z,8Z,11Z,14Z,17Z)) => Cytidine monophosphate + CL(16:1(9Z)/18:3(6Z,9Z,12Z)/18:3(6Z,9Z,12Z)/20:5(5Z,8Z,11Z,14Z,17Z)); catalysed by Probable cardiolipin synthase (CMP-forming) (crls-1)

Linked pathways:
Glycolysis via Dihydroxyacetone phosphate

References:
PMID 22409430, PMID 28978773, PMID 26121959, PMID 7906398, PMID 9851916, PMID 24449268